Pathway: Riboflavin metabolism - Halomonas sp. H10-59
KEGG pathway hahq00740
Organism: Halomonas sp. H10-59 (Prokaryotes > Bacteria > other Gammaproteobacteria > Oceanospirillales)
Projected from a reference pathway through KEGG orthologs, so not all of it need apply to this organism.
Only part of this genome's gene assignments is listed here.
Class: Metabolism > Metabolism of cofactors and vitamins

Reactions
GTP => 2,5-Diamino-6-(5-phospho-D-ribosylamino)pyrimidin-4(3H)-one. GTP + 4 H2O <=> Formate + 2,5-Diamino-6-(5-phospho-D-ribosylamino)pyrimidin-4(3H)-one + 2 Orthophosphate (R00425, EC 3.5.4.25). Catalysed by GTP cyclohydrolase II: ribA (NFG57_00410); 3,4-dihydroxy 2-butanone 4-phosphate synthase / GTP cyclohydrolase II: ribBA (NFG57_04320).
D-Ribulose 5-phosphate => L-3,4-Dihydroxybutan-2-one 4-phosphate. D-Ribulose 5-phosphate <=> L-3,4-Dihydroxybutan-2-one 4-phosphate + Formate (R07281, EC 4.1.99.12). Catalysed by 3,4-dihydroxy 2-butanone 4-phosphate synthase / GTP cyclohydrolase II: ribBA.
